A KEGG organism pathway
Organism: Rhizobium sp. S41 (Prokaryotes > Bacteria > Alphaproteobacteria > Rhizobium)
Projected from a reference pathway through KEGG orthologs, so not all of it need apply to this organism.

[Reactions]
- 1-Hydroxymethylnaphthalene => 1-Naphthaldehyde. 1-Hydroxymethylnaphthalene + NAD+ <=> 1-Naphthaldehyde + NADH + H+ (R06917, EC 1.1.1.1). Catalysed by S-(hydroxymethyl)glutathione dehydrogenase / alcohol dehydrogenase: BA939_02975; alcohol dehydrogenase, propanol-preferring: BA939_05195, BA939_12060.
- (2-Naphthyl)methanol => 2-Naphthaldehyde. (2-Naphthyl)methanol + NAD+ <=> 2-Naphthaldehyde + NADH + H+ (R06927, EC 1.1.1.1). Catalysed by S-(hydroxymethyl)glutathione dehydrogenase / alcohol dehydrogenase: BA939_02975; alcohol dehydrogenase, propanol-preferring: BA939_05195, BA939_12060.

The pathway described above: Naphthalene degradation - Rhizobium sp. S41
KEGG pathway rhv00626
Class: Metabolism > Xenobiotics biodegradation and metabolism
